A KEGG organism pathway
Organism: Rhodococcus sp. WB9 (Prokaryotes > Bacteria > Actinomycetota > Rhodococcus) (part 8 of 10)
The steps and any description are KEGG's general ones. This genome's genes are matched to them by orthology.

Further reactions
* AMP <=> Adenine. AMP + Diphosphate <=> Adenine + 5-Phospho-alpha-D-ribose 1-diphosphate (R00190, EC 2.4.2.7). Catalysed by adenine phosphoribosyltransferase: FND50_16730.
* P1,P4-Bis(5'-adenosyl)tetraphosphate <=> ADP. ADP + ATP <=> Orthophosphate + P1,P4-Bis(5'-adenosyl)tetraphosphate (R00126, EC 2.7.7.53). Catalysed by ATP adenylyltransferase: FND50_16630.
* ATP <=> AMP. ATP + H2O <=> AMP + Diphosphate (R00087, EC 3.6.1.9). Catalysed by nucleoside triphosphate diphosphatase: FND50_11105.
* ATP <=> 3',5'-Cyclic AMP. ATP <=> 3',5'-Cyclic AMP + Diphosphate (R00089, EC 4.6.1.1). Catalysed by adenylate cyclase: FND50_08160, FND50_08570, FND50_27875, FND50_29105.
* 3',5'-Cyclic AMP <=> AMP. 3',5'-Cyclic AMP + H2O <=> AMP (R00191, EC 3.1.4.53). Catalysed by 3',5'-cyclic-AMP phosphodiesterase: FND50_26620, FND50_35340.
* dATP <=> dADP. dATP + Pyruvate <=> dADP + Phosphoenolpyruvate (R01138, EC 2.7.1.40). Catalysed by pyruvate kinase: pyk.
* dADP <=> dAMP. ATP + dAMP <=> ADP + dADP (R01547, EC 2.7.4.3). Catalysed by adenylate kinase: FND50_13260, FND50_17020.
* dAMP <=> Deoxyadenosine. dAMP + H2O <=> Deoxyadenosine + Orthophosphate (R02088, EC 3.1.3.5). Catalysed by 5'-nucleotidase: FND50_02870; 5'-nucleotidase: FND50_29350.
* Deoxyadenosine <=> Deoxyinosine. Deoxyadenosine + H2O <=> Deoxyinosine + Ammonia (R02556, EC 3.5.4.4). Catalysed by adenosine deaminase: FND50_13785.
* Deoxyadenosine <=> Adenine. Deoxyadenosine + Orthophosphate <=> Adenine + 2-Deoxy-D-ribose 1-phosphate (R02557, EC 2.4.2.1). Catalysed by purine-nucleoside phosphorylase: FND50_13830.
* Dimethyl sulfone <=> Methanesulfonic acid. Dimethyl sulfone + 2 Reduced FMN + 2 Oxygen <=> Methanesulfonic acid + Formaldehyde + 2 FMN + 2 H2O (R10203, EC 1.14.14.35). Catalysed by dimethylsulfone monooxygenase: sfnG (FND50_30410).
* Methanesulfonic acid <=> Sulfite. Methanesulfonic acid + Reduced FMN + Oxygen <=> FMN + Sulfite + H2O + Formaldehyde (R10206, EC 1.14.14.34, 1.14.14.5). Catalysed by FMN reductase: FND50_26970, FND50_32385; alkanesulfonate monooxygenase: FND50_30390.
* Methanethiol <=> Dimethyl sulfide. S-Adenosyl-L-methionine + Methanethiol <=> S-Adenosyl-L-homocysteine + Dimethyl sulfide (R11546, EC 2.1.1.334). Catalysed by methanethiol S-methyltransferase: FND50_26560.
* Cob(I)yrinate a,c diamide <=> Adenosyl cobyrinate a,c diamide. Cob(I)yrinate a,c diamide + ATP <=> Adenosyl cobyrinate a,c diamide + Triphosphate (R05220, EC 2.5.1.17). Catalysed by cob(I)alamin adenosyltransferase: FND50_25660; cob(I)alamin adenosyltransferase: cobO.
* 1-(5'-Phosphoribosyl)-5-amino-4-imidazolecarboxamide <=> 5-Amino-4-imidazolecarboxyamide. 1-(5'-Phosphoribosyl)-5-amino-4-imidazolecarboxamide + Diphosphate <=> 5-Amino-4-imidazolecarboxyamide + 5-Phospho-alpha-D-ribose 1-diphosphate (R04378, EC 2.4.2.7). Catalysed by adenine phosphoribosyltransferase: FND50_16730.
* Inosine <=> Hypoxanthine. Inosine + H2O <=> Hypoxanthine + D-Ribose (R01770, EC 3.2.2.1). Catalysed by purine nucleosidase: FND50_18365.
* Hypoxanthine <=> Adenine. Adenine + H2O <=> Hypoxanthine + Ammonia (R01244, EC 3.5.4.2). Catalysed by adenine deaminase: FND50_12550.
* Hypoxanthine <=> Deoxyinosine. Deoxyinosine + Orthophosphate <=> Hypoxanthine + 2-Deoxy-D-ribose 1-phosphate (R02748, EC 2.4.2.1). Catalysed by purine-nucleoside phosphorylase: FND50_13830.
* IMP <=> Hypoxanthine. IMP + Diphosphate <=> Hypoxanthine + 5-Phospho-alpha-D-ribose 1-diphosphate (R01132, EC 2.4.2.8). Catalysed by hypoxanthine phosphoribosyltransferase: hpt.
* IMP <=> GMP. IMP + Ammonia + NADP+ <=> GMP + NADPH + H+ (R01134, EC 1.7.1.7). Catalysed by GMP reductase: FND50_18410.
* Dimethylallyl diphosphate <=> tRNA containing 6-isopentenyladenosine. Dimethylallyl diphosphate + tRNA adenine <=> Diphosphate + tRNA containing 6-isopentenyladenosine (R01122, EC 2.5.1.75). Catalysed by tRNA dimethylallyltransferase: miaA (FND50_16095).
* 3-Methyl-2-oxobutanoic acid <=> L-Valine. L-Valine + Pyruvate <=> 3-Methyl-2-oxobutanoic acid + L-Alanine (R01215, EC 2.6.1.66). Catalysed by alanine-synthesizing transaminase: FND50_09625.
* 3-Methyl-2-oxobutanoic acid <=> L-Valine. L-Valine + H2O + NAD+ <=> 3-Methyl-2-oxobutanoic acid + Ammonia + NADH + H+ (R01434, EC 1.4.1.23). Catalysed by valine dehydrogenase (NAD+): FND50_26450.
* 3-Methyl-2-oxobutanoic acid <=> [Dihydrolipoyllysine-residue (2-methylpropanoyl)transferase] S-(2-methylpropanoyl)dihydrolipoyllysine. 3-Methyl-2-oxobutanoic acid + Enzyme N6-(lipoyl)lysine <=> [Dihydrolipoyllysine-residue (2-methylpropanoyl)transferase] S-(2-methylpropanoyl)dihydrolipoyllysine + CO2 (R01701, EC 1.2.4.4). Catalysed by 2-oxoisovalerate dehydrogenase E1 component subunit alpha: pdhA; 2-oxoisovalerate dehydrogenase E1 component subunit beta: FND50_26215, FND50_34030, FND50_35170; 2-oxoisovalerate dehydrogenase E1 component: FND50_20285, FND50_33960.
* 2-Oxobutanoate <=> 2-(alpha-Hydroxypropyl)thiamine diphosphate. 2-Oxobutanoate + Thiamin diphosphate <=> 2-(alpha-Hydroxypropyl)thiamine diphosphate + CO2 (R10996, EC 1.2.4.4). Catalysed by 2-oxoisovalerate dehydrogenase E1 component subunit alpha: pdhA; 2-oxoisovalerate dehydrogenase E1 component subunit beta: FND50_26215, FND50_34030, FND50_35170; 2-oxoisovalerate dehydrogenase E1 component: FND50_20285, FND50_33960.
* 2-(alpha-Hydroxypropyl)thiamine diphosphate <=> Enzyme N6-(S-propyldihydrolipoyl)lysine. 2-(alpha-Hydroxypropyl)thiamine diphosphate + Enzyme N6-(lipoyl)lysine <=> Enzyme N6-(S-propyldihydrolipoyl)lysine + Thiamin diphosphate (R10997, EC 1.2.4.4). Catalysed by 2-oxoisovalerate dehydrogenase E1 component subunit alpha: pdhA; 2-oxoisovalerate dehydrogenase E1 component subunit beta: FND50_26215, FND50_34030, FND50_35170; 2-oxoisovalerate dehydrogenase E1 component: FND50_20285, FND50_33960.
* (S)-3-Methyl-2-oxopentanoic acid <=> [Dihydrolipoyllysine-residue (2-methylpropanoyl)transferase] S-(2-methylbutanoyl)dihydrolipoyllysine. (S)-3-Methyl-2-oxopentanoic acid + Enzyme N6-(lipoyl)lysine <=> [Dihydrolipoyllysine-residue (2-methylpropanoyl)transferase] S-(2-methylbutanoyl)dihydrolipoyllysine + CO2 (R04225, EC 1.2.4.4). Catalysed by 2-oxoisovalerate dehydrogenase E1 component subunit alpha: pdhA; 2-oxoisovalerate dehydrogenase E1 component subunit beta: FND50_26215, FND50_34030, FND50_35170; 2-oxoisovalerate dehydrogenase E1 component: FND50_20285, FND50_33960.
* (S)-2-Methylbutanoyl-CoA <=> [Dihydrolipoyllysine-residue (2-methylpropanoyl)transferase] S-(2-methylbutanoyl)dihydrolipoyllysine. (S)-2-Methylbutanoyl-CoA + Enzyme N6-(dihydrolipoyl)lysine <=> CoA + [Dihydrolipoyllysine-residue (2-methylpropanoyl)transferase] S-(2-methylbutanoyl)dihydrolipoyllysine (R03174, EC 2.3.1.168). Catalysed by 2-oxoisovalerate dehydrogenase E2 component (dihydrolipoyl transacylase): FND50_26220, FND50_34025, FND50_35165.
* D-Fructose <=> D-Fructose 6-phosphate. ATP + D-Fructose <=> ADP + D-Fructose 6-phosphate (R00760, EC 2.7.1.4). Catalysed by fructokinase: FND50_31680.
* D-Fructose 1-phosphate <=> Glycerone phosphate. D-Fructose 1-phosphate <=> Glycerone phosphate + D-Glyceraldehyde (R02568, EC 4.1.2.13). Catalysed by fructose-bisphosphate aldolase, class II: fbaA.
* D-Fructose 1-phosphate <=> D-Fructose 1,6-bisphosphate. ATP + D-Fructose 1-phosphate <=> ADP + D-Fructose 1,6-bisphosphate (R13203, EC 2.7.1.56). Catalysed by 1-phosphofructokinase: pfkB (FND50_16135).
* D-Fructose <=> D-Fructose 1-phosphate. Protein N(pi)-phospho-L-histidine + D-Fructose <=> Protein histidine + D-Fructose 1-phosphate (R03232, EC 2.7.1.202). Catalysed by fructose PTS system EIIBC or EIIC component: FND50_16130.
* alpha-D-Glucose <=> beta-D-Glucose (R01602, EC 5.1.3.3). Catalysed by aldose 1-epimerase: FND50_07745.
* beta-D-Glucose <=> beta-D-Glucose 6-phosphate. ATP + beta-D-Glucose <=> ADP + beta-D-Glucose 6-phosphate (R01600, EC 2.7.1.2). Catalysed by glucokinase: FND50_03630, FND50_08660, FND50_23555, FND50_24770.
* beta-D-Glucose <=> beta-D-Glucose 6-phosphate. Polyphosphate + beta-D-Glucose <=> Polyphosphate + beta-D-Glucose 6-phosphate (R02187, EC 2.7.1.63). Catalysed by polyphosphate glucokinase: FND50_16345.
* alpha-D-Glucose 6-phosphate <=> alpha-D-Glucose. Protein N(pi)-phospho-L-histidine + D-Glucose <=> Protein histidine + alpha-D-Glucose 6-phosphate (R02738, EC 2.7.1.199). Catalysed by sugar PTS system EIIA component: FND50_26095.
* CTP <=> CMP. CTP + H2O <=> CMP + Diphosphate (R00515, EC 3.6.1.9, 3.6.1.-). Catalysed by nucleoside triphosphate diphosphatase: FND50_11105; nucleoside triphosphate pyrophosphatase: FND50_14000.
* CMP <=> Cytidine. CMP + H2O <=> Cytidine + Orthophosphate (R00511, EC 3.1.3.5). Catalysed by 5'-nucleotidase: FND50_02870; 5'-nucleotidase: FND50_29350.
* Cytidine <=> Uridine. Cytidine + H2O <=> Uridine + Ammonia (R01878, EC 3.5.4.5). Catalysed by cytidine deaminase: FND50_13775.
* Uracil <=> Cytosine. Cytosine + H2O <=> Uracil + Ammonia (R00974, EC 3.5.4.1). Catalysed by cytosine/creatinine deaminase: FND50_08495.
* CDP <=> CMP. ATP + CMP <=> ADP + CDP (R00512, EC 2.7.4.25). Catalysed by CMP/dCMP kinase: FND50_22585.
* dCTP <=> dUTP. dCTP + H2O <=> dUTP + Ammonia (R02325, EC 3.5.4.13). Catalysed by dCTP deaminase: FND50_09225.
* dUDP <=> dUMP. ATP + dUMP <=> ADP + dUDP (R02098, EC 2.7.4.9). Catalysed by dTMP kinase: FND50_14160.
* (S)-5-Amino-3-oxohexanoic acid <=> L-3-Aminobutyryl-CoA. (S)-5-Amino-3-oxohexanoic acid + Acetyl-CoA <=> L-3-Aminobutyryl-CoA + Acetoacetate (R10564, EC 2.3.1.247). Catalysed by 3-keto-5-aminohexanoate cleavage enzyme: FND50_34755.
* L-3-Aminobutyryl-CoA <=> Crotonoyl-CoA. L-3-Aminobutyryl-CoA <=> Crotonoyl-CoA + Ammonia (R03030, EC 4.3.1.14). Catalysed by 3-aminobutyryl-CoA ammonia-lyase: FND50_09175.
* 5-Aminopentanoate <=> D-Proline (R02825, EC 1.4.1.12). Catalysed by 2,4-diaminopentanoate dehydrogenase: FND50_35120.
* (2R,5S)-2,5-Diaminohexanoate <=> 2-Amino-5-oxohexanoate. (2R,5S)-2,5-Diaminohexanoate + H2O + NAD+ <=> 2-Amino-5-oxohexanoate + Ammonia + NADH + H+ (R04687, EC 1.4.1.12). Catalysed by 2,4-diaminopentanoate dehydrogenase: FND50_35120.
* (2R,5S)-2,5-Diaminohexanoate <=> 2-Amino-5-oxohexanoate. (2R,5S)-2,5-Diaminohexanoate + H2O + NADP+ <=> 2-Amino-5-oxohexanoate + Ammonia + NADPH + H+ (R04688, EC 1.4.1.12). Catalysed by 2,4-diaminopentanoate dehydrogenase: FND50_35120.
* Cadaverine <=> 5-Aminopentanal. Cadaverine + H2O + Oxygen <=> 5-Aminopentanal + Ammonia + Hydrogen peroxide (R06740, EC 1.4.3.21). Catalysed by primary-amine oxidase: FND50_10320, FND50_31385, FND50_31800.
* L-Serine <=> Dehydroalanine. L-Serine <=> Dehydroalanine + H2O (R00590, EC 4.3.1.17). Catalysed by L-serine dehydratase: FND50_01965, FND50_27295, FND50_32170.
* L-Serine <=> L-Cysteine. L-Serine + Hydrogen sulfide <=> L-Cysteine + H2O (R00891, EC 4.2.1.22). Catalysed by cystathionine beta-synthase: FND50_11535.
* L-Serine <=> 5,10-Methylenetetrahydromethanopterin. L-Serine + 5,6,7,8-Tetrahydromethanopterin <=> 5,10-Methylenetetrahydromethanopterin + Glycine + H2O (R09099, EC 2.1.2.1). Catalysed by glycine hydroxymethyltransferase: FND50_11615, FND50_27255, FND50_32165.
* D-Glycerate <=> 2-Hydroxy-3-oxopropanoate. D-Glycerate + NAD+ <=> 2-Hydroxy-3-oxopropanoate + NADH + H+ (R01745, EC 1.1.1.60). Catalysed by 2-hydroxy-3-oxopropionate reductase: FND50_31225.
* D-Glycerate <=> 2-Hydroxy-3-oxopropanoate. D-Glycerate + NADP+ <=> 2-Hydroxy-3-oxopropanoate + NADPH + H+ (R01747, EC 1.1.1.60). Catalysed by 2-hydroxy-3-oxopropionate reductase: FND50_31225.
* Chitobiose <=> N-Acetyl-D-glucosamine. Chitobiose + H2O <=> 2 N-Acetyl-D-glucosamine (R00022, EC 3.2.1.52). Catalysed by beta-N-acetylhexosaminidase: FND50_08715.
* Uroporphyrinogen I <=> Coproporphyrinogen I. Uroporphyrinogen I <=> Coproporphyrinogen I + 4 CO2 (R04972, EC 4.1.1.37). Catalysed by uroporphyrinogen decarboxylase: hemE.
* Protoporphyrin <=> Magnesium protoporphyrin. ATP + Protoporphyrin + Magnesium cation + H2O <=> ADP + Orthophosphate + Magnesium protoporphyrin + 2 H+ (R03877, EC 6.6.1.1). Catalysed by magnesium chelatase subunit D: FND50_15530; magnesium chelatase subunit I: FND50_10280.
* Heme <=> Heme O. Heme + H2O + trans,trans-Farnesyl diphosphate <=> Heme O + Diphosphate (R07411, EC 2.5.1.141). Catalysed by heme o synthase: FND50_18035.
* Heme <=> Biliverdin. Heme + 6 Reduced ferredoxin + 3 Oxygen + 6 H+ <=> Biliverdin + Fe2+ + CO + 6 Oxidized ferredoxin + 3 H2O (R11579, EC 1.14.15.20). Catalysed by heme oxygenase (biliverdin-producing, ferredoxin): FND50_22380.
* Hydroxyproline <=> L-1-Pyrroline-3-hydroxy-5-carboxylate. Hydroxyproline + NAD+ <=> L-1-Pyrroline-3-hydroxy-5-carboxylate + NADH + H+ (R03291, EC 1.5.1.2). Catalysed by pyrroline-5-carboxylate reductase: FND50_28530.
* Hydroxyproline <=> L-1-Pyrroline-3-hydroxy-5-carboxylate. Hydroxyproline + NADP+ <=> L-1-Pyrroline-3-hydroxy-5-carboxylate + NADPH + H+ (R03293, EC 1.5.1.2). Catalysed by pyrroline-5-carboxylate reductase: FND50_28530.
* alpha-D-Ribose 1-phosphate <=> D-Ribose 5-phosphate (R01057, EC 5.4.2.2). Catalysed by phosphoglucomutase: FND50_14605.
* UMP <=> UTP. UTP + H2O <=> UMP + Diphosphate (R00662, EC 3.6.1.9, 3.6.1.-). Catalysed by nucleoside triphosphate diphosphatase: FND50_11105; nucleoside triphosphate pyrophosphatase: FND50_14000.
* UMP <=> Uridine. UMP + H2O <=> Uridine + Orthophosphate (R00963, EC 3.1.3.5). Catalysed by 5'-nucleotidase: FND50_02870; 5'-nucleotidase: FND50_29350.
* UMP <=> Uracil. UMP + Diphosphate <=> Uracil + 5-Phospho-alpha-D-ribose 1-diphosphate (R00966, EC 2.4.2.9). Catalysed by uracil phosphoribosyltransferase: FND50_13820, FND50_19940; pyrimidine operon attenuation protein / uracil phosphoribosyltransferase: pyrR (FND50_17835).
* Thiamin diphosphate <=> Thiamin monophosphate. Thiamin diphosphate + H2O <=> Thiamin monophosphate + Orthophosphate (R00615, EC 3.6.1.-). Catalysed by ribosome biogenesis GTPase / thiamine phosphate phosphatase: rsgA.
* Thiamin diphosphate <=> Thiamin triphosphate. Thiamin diphosphate + ADP <=> Thiamin triphosphate + AMP (R11319, EC 2.7.4.3). Catalysed by adenylate kinase: FND50_13260, FND50_17020.
* Inositol 1-phosphate <=> myo-Inositol. Inositol 1-phosphate + H2O <=> myo-Inositol + Orthophosphate (R01185, EC 3.1.3.25). Catalysed by myo-inositol-1(or 4)-monophosphatase: FND50_16350, FND50_23095.
* myo-Inositol <=> 2,4,6/3,5-Pentahydroxycyclohexanone. myo-Inositol + NAD+ <=> 2,4,6/3,5-Pentahydroxycyclohexanone + NADH + H+ (R01183, EC 1.1.1.18). Catalysed by myo-inositol 2-dehydrogenase / D-chiro-inositol 1-dehydrogenase: FND50_01690, FND50_09040, FND50_24750.
* 2,4,6/3,5-Pentahydroxycyclohexanone <=> 3D-3,5/4-Trihydroxycyclohexane-1,2-dione. 2,4,6/3,5-Pentahydroxycyclohexanone <=> 3D-3,5/4-Trihydroxycyclohexane-1,2-dione + H2O (R02782, EC 4.2.1.44). Catalysed by inosose dehydratase: FND50_24745, FND50_24785.
* 3D-3,5/4-Trihydroxycyclohexane-1,2-dione <=> 5-Deoxy-D-glucuronate. 3D-3,5/4-Trihydroxycyclohexane-1,2-dione + H2O <=> 5-Deoxy-D-glucuronate (R08603, EC 3.7.1.22). Catalysed by 3D-(3,5/4)-trihydroxycyclohexane-1,2-dione acylhydrolase (decyclizing): iolD (FND50_24740).
* 5-Deoxy-D-glucuronate <=> 2-Deoxy-5-keto-D-gluconic acid (R08503, EC 5.3.1.30). Catalysed by 5-deoxy-glucuronate isomerase: iolB (FND50_24735).
* 1-Phosphatidyl-D-myo-inositol <=> Phosphatidyl-myo-inositol monomannoside. GDP-D-mannose + 1-Phosphatidyl-D-myo-inositol <=> GDP + Phosphatidyl-myo-inositol monomannoside (R12038, EC 2.4.1.345). Catalysed by phosphatidyl-myo-inositol alpha-mannosyltransferase: FND50_16645.
* Triacylated phosphatidyl-myo-inositol monomannoside <=> Triacylated phosphatidyl-myo-inositol dimannoside. GDP-D-mannose + Triacylated phosphatidyl-myo-inositol monomannoside <=> GDP + Triacylated phosphatidyl-myo-inositol dimannoside (R12041, EC 2.4.1.346). Catalysed by phosphatidyl-myo-inositol dimannoside synthase: FND50_23585.
* Triacylated phosphatidyl-myo-inositol dimannoside <=> Triacylated phosphatidyl-myo-inositol trimannoside. GDP-D-mannose + Triacylated phosphatidyl-myo-inositol dimannoside <=> GDP + Triacylated phosphatidyl-myo-inositol trimannoside (R11994, EC 2.4.1.-). Catalysed by alpha-1,6-mannosyltransferase: FND50_02545.
* Phosphatidyl-myo-inositol monomannoside <=> Phosphatidyl-myo-inositol dimannoside. GDP-D-mannose + Phosphatidyl-myo-inositol monomannoside <=> GDP + Phosphatidyl-myo-inositol dimannoside (R12040, EC 2.4.1.346). Catalysed by phosphatidyl-myo-inositol dimannoside synthase: FND50_23585.
* Menaquinone <=> Menaquinol. Menaquinone + H+ + NADH <=> Menaquinol + NAD+ (R02964, EC 1.6.5.2). Catalysed by NAD(P)H dehydrogenase (quinone): FND50_14310; NAD(P)H dehydrogenase (quinone): FND50_01055, FND50_28880.
* 4-Hydroxybenzoate <=> 4-Hydroxybenzaldehyde. 4-Hydroxybenzaldehyde + NAD+ + H2O <=> 4-Hydroxybenzoate + NADH + H+ (R01293, EC 1.2.1.28). Catalysed by benzaldehyde dehydrogenase (NAD): FND50_31610.
* 4-Hydroxybenzoate <=> 3,4-Dihydroxybenzoate. 4-Hydroxybenzoate + Oxygen + NADPH + H+ <=> 3,4-Dihydroxybenzoate + NADP+ + H2O (R01298, EC 1.14.13.2). Catalysed by p-hydroxybenzoate 3-monooxygenase: FND50_31035.
* 2-Polyprenyl-6-methoxy-1,4-benzoquinone <=> 2-Polyprenyl-3-methyl-6-methoxy-1,4-benzoquinone. 2-Polyprenyl-6-methoxy-1,4-benzoquinone + S-Adenosyl-L-methionine <=> 2-Polyprenyl-3-methyl-6-methoxy-1,4-benzoquinone + S-Adenosyl-L-homocysteine (R08774). Catalysed by demethylmenaquinone methyltransferase / 2-methoxy-6-polyprenyl-1,4-benzoquinol methylase: FND50_28125.
* Links Ubiquinol and Ubiquinone. 2 Ubiquinol + Oxygen + 4 H+ <=> 2 Ubiquinone + 2 H2O + 4 H+ (R11325, EC 7.1.1.7). Catalysed by cytochrome bd ubiquinol oxidase subunit I: FND50_07025; cytochrome bd ubiquinol oxidase subunit II: cydB (FND50_07030).
* meso-2,6-Diaminoheptanedioate <=> UDP-N-acetylmuramoyl-L-alanyl-gamma-D-glutamyl-meso-2,6-diaminopimelate. ATP + UDP-N-acetylmuramoyl-L-alanyl-D-glutamate + meso-2,6-Diaminoheptanedioate <=> ADP + Orthophosphate + UDP-N-acetylmuramoyl-L-alanyl-gamma-D-glutamyl-meso-2,6-diaminopimelate (R02788, EC 6.3.2.13). Catalysed by UDP-N-acetylmuramoyl-L-alanyl-D-glutamate--2,6-diaminopimelate ligase: FND50_23440.
* UDP-N-acetylmuramoyl-L-alanyl-gamma-D-glutamyl-meso-2,6-diaminopimelate <=> UDP-N-acetylmuramoyl-L-alanyl-D-glutamyl-6-carboxy-L-lysyl-D-alanyl-D-alanine. ATP + UDP-N-acetylmuramoyl-L-alanyl-gamma-D-glutamyl-meso-2,6-diaminopimelate + D-Alanyl-D-alanine <=> ADP + Orthophosphate + UDP-N-acetylmuramoyl-L-alanyl-D-glutamyl-6-carboxy-L-lysyl-D-alanyl-D-alanine (R04617, EC 6.3.2.10). Catalysed by UDP-N-acetylmuramoyl-tripeptide--D-alanyl-D-alanine ligase: FND50_23435.
* UDP-N-acetylmuramoyl-L-alanyl-D-glutamyl-6-carboxy-L-lysyl-D-alanyl-D-alanine <=> Undecaprenyl-diphospho-N-acetylmuramoyl-L-alanyl-D-glutamyl-meso-2,6-diaminopimeloyl-D-alanyl-D-alanine. UDP-N-acetylmuramoyl-L-alanyl-D-glutamyl-6-carboxy-L-lysyl-D-alanyl-D-alanine + di-trans,poly-cis-Undecaprenyl phosphate <=> UMP + Undecaprenyl-diphospho-N-acetylmuramoyl-L-alanyl-D-glutamyl-meso-2,6-diaminopimeloyl-D-alanyl-D-alanine (R05630, EC 2.7.8.13). Catalysed by phospho-N-acetylmuramoyl-pentapeptide-transferase: FND50_23430.
* Undecaprenyl-diphospho-N-acetylmuramoyl-L-alanyl-D-glutamyl-meso-2,6-diaminopimeloyl-D-alanyl-D-alanine <=> Undecaprenyl-diphospho-N-acetylmuramoyl-(N-acetylglucosamine)-L-alanyl-D-glutamyl-meso-2,6-diaminopimeloyl-D-alanyl-D-alanine. Undecaprenyl-diphospho-N-acetylmuramoyl-L-alanyl-D-glutamyl-meso-2,6-diaminopimeloyl-D-alanyl-D-alanine + UDP-N-acetyl-alpha-D-glucosamine <=> Undecaprenyl-diphospho-N-acetylmuramoyl-(N-acetylglucosamine)-L-alanyl-D-glutamyl-meso-2,6-diaminopimeloyl-D-alanyl-D-alanine + UDP (R05032, EC 2.4.1.227). Catalysed by UDP-N-acetylglucosamine--N-acetylmuramyl-(pentapeptide) pyrophosphoryl-undecaprenol N-acetylglucosamine transferase: murG (FND50_23415).
* UDP-glucose <=> D-Glucose 1-phosphate. UDP-glucose + H2O <=> UMP + D-Glucose 1-phosphate (R00287, EC 3.6.1.9). Catalysed by nucleoside triphosphate diphosphatase: FND50_11105.
* Sucrose <=> D-Glucose + D-Fructose. Sucrose + H2O <=> D-Fructose + D-Glucose (R00801, EC 3.2.1.20). Catalysed by alpha-glucosidase: FND50_03615, FND50_24920.
* alpha,alpha-Trehalose <=> D-Glucose. alpha,alpha-Trehalose + H2O <=> 2 D-Glucose (R00010, EC 3.2.1.28). Catalysed by alpha,alpha-trehalase: FND50_06465, FND50_24345.
* UDP-glucose <=> alpha,alpha'-Trehalose 6-phosphate. UDP-glucose + alpha-D-Glucose 6-phosphate <=> UDP + alpha,alpha'-Trehalose 6-phosphate (R02737, EC 2.4.1.15). Catalysed by trehalose 6-phosphate synthase: FND50_06390, FND50_19155.
* alpha,alpha'-Trehalose 6-phosphate <=> alpha,alpha-Trehalose. alpha,alpha'-Trehalose 6-phosphate + H2O <=> alpha,alpha-Trehalose + Orthophosphate (R02778, EC 3.1.3.12). Catalysed by trehalose 6-phosphate phosphatase: otsB (FND50_18705).
* Cellobiose <=> D-Glucose. Cellobiose + H2O <=> 2 D-Glucose (R00306, EC 3.2.1.21). Catalysed by beta-glucosidase: FND50_23145.
* Cellodextrin <=> Cellobiose. Cellodextrin + (n-2) H2O <=> (n-2) D-Glucose + Cellobiose (R02887, EC 3.2.1.21). Catalysed by beta-glucosidase: FND50_23145.
* beta-D-Glucoside <=> D-Glucose. beta-D-Glucoside + H2O <=> D-Glucose + ROH (R03527, EC 3.2.1.21). Catalysed by beta-glucosidase: FND50_23145.
* D-Glucuronolactone <=> D-Glucarate. D-Glucuronolactone + NAD+ + 2 H2O <=> D-Glucarate + NADH + H+ (R02957, EC 1.2.1.3). Catalysed by aldehyde dehydrogenase (NAD+): FND50_06165, FND50_08645, FND50_17015, FND50_21585, FND50_32705, FND50_33410, FND50_33505, FND50_33510, FND50_33610.
* D-Glucarate <=> 5-Dehydro-4-deoxy-D-glucarate. D-Glucarate <=> 5-Dehydro-4-deoxy-D-glucarate + H2O (R02752, EC 4.2.1.40). Catalysed by glucarate dehydratase: FND50_01280, gudD (FND50_01905).
* 5-Dehydro-4-deoxy-D-glucarate <=> 2,5-Dioxopentanoate. 5-Dehydro-4-deoxy-D-glucarate <=> 2,5-Dioxopentanoate + H2O + CO2 (R02279, EC 4.2.1.41). Catalysed by 5-dehydro-4-deoxyglucarate dehydratase: FND50_01275, kdgD (FND50_33980).
* 2,5-Dioxopentanoate <=> 2-Oxoglutarate. 2,5-Dioxopentanoate + NAD+ + H2O <=> 2-Oxoglutarate + NADH + H+ (R11768, EC 1.2.1.-). Catalysed by alpha-ketoglutaric semialdehyde dehydrogenase: FND50_04105.
* D-Glucarate <=> 2-Dehydro-3-deoxy-D-glucarate. D-Glucarate <=> 2-Dehydro-3-deoxy-D-glucarate + H2O (R08056, EC 4.2.1.40). Catalysed by glucarate dehydratase: FND50_01280, gudD.
* O-Succinyl-L-homoserine <=> 2-Oxobutanoate. O-Succinyl-L-homoserine + H2O <=> 2-Oxobutanoate + Succinate + Ammonia (R00999, EC 2.5.1.48). Catalysed by cystathionine gamma-synthase: FND50_11545.
* O-Succinyl-L-homoserine <=> L-Homocysteine. O-Succinyl-L-homoserine + Hydrogen sulfide <=> L-Homocysteine + Succinate (R01288, EC 2.5.1.48, 2.5.1.-). Catalysed by cystathionine gamma-synthase: FND50_11545; O-succinylhomoserine sulfhydrylase: FND50_29370.
* Toluate <=> cis-1,2-Dihydroxy-4-methylcyclohexa-3,5-diene-1-carboxylate. Toluate + Oxygen + NADPH + H+ <=> cis-1,2-Dihydroxy-4-methylcyclohexa-3,5-diene-1-carboxylate + NADP+ (R05291, EC 1.14.12.-). Catalysed by benzoate/toluate 1,2-dioxygenase subunit alpha: benA; benzoate/toluate 1,2-dioxygenase subunit beta: benB; benzoate/toluate 1,2-dioxygenase reductase component: FND50_30125.
* cis-1,2-Dihydroxy-4-methylcyclohexa-3,5-diene-1-carboxylate <=> 4-Methylcatechol. cis-1,2-Dihydroxy-4-methylcyclohexa-3,5-diene-1-carboxylate + NADP+ <=> 4-Methylcatechol + CO2 + NADPH + H+ (R05293, EC 1.3.1.67). Catalysed by dihydroxycyclohexadiene carboxylate dehydrogenase: FND50_30130.
* Indole-3-acetaldehyde <=> Indole-3-acetate. Indole-3-acetaldehyde + NAD+ + H2O <=> Indole-3-acetate + NADH + H+ (R02678, EC 1.2.1.3). Catalysed by aldehyde dehydrogenase (NAD+): FND50_06165, FND50_08645, FND50_17015, FND50_21585, FND50_32705, FND50_33410, FND50_33505, FND50_33510, FND50_33610.
* (Indol-3-yl)acetamide <=> Indole-3-acetate. (Indol-3-yl)acetamide + H2O <=> Indole-3-acetate + Ammonia (R03096, EC 3.5.1.4). Catalysed by amidase: FND50_02320, FND50_04260, FND50_06815, FND50_12555, FND50_21415, FND50_24170, FND50_33730, FND50_35795.
* (Indol-3-yl)acetamide <=> 3-Indoleacetonitrile. (Indol-3-yl)acetamide <=> 3-Indoleacetonitrile + H2O (R04020, EC 4.2.1.84). Catalysed by nitrile hydratase subunit alpha: nthA (FND50_21425); nitrile hydratase subunit beta: nthB (FND50_21420).
* 3-Indoleacetonitrile <=> Indole-3-acetate. 3-Indoleacetonitrile + 2 H2O <=> Indole-3-acetate + Ammonia (R03093, EC 3.5.5.1). Catalysed by nitrilase: FND50_34100.
* Phenylacetyl-CoA <=> Phenylacetic acid. Phenylacetyl-CoA + H2O <=> Phenylacetic acid + CoA (R09840, EC 3.1.2.-). Catalysed by acyl-CoA thioesterase: paaI (FND50_31960).
* 3,4-Dihydroxyphenylacetaldehyde <=> 3,4-Dihydroxyphenylacetate. 3,4-Dihydroxyphenylacetaldehyde + NAD+ + H2O <=> 3,4-Dihydroxyphenylacetate + NADH + H+ (R03300, EC 1.2.1.39, 1.2.1.5). Catalysed by aldehyde dehydrogenase (NAD(P)+): FND50_26935; phenylacetaldehyde dehydrogenase: FND50_30795, FND50_32315.
* 3,4-Dihydroxyphenylacetaldehyde <=> 3,4-Dihydroxyphenylacetate. 3,4-Dihydroxyphenylacetaldehyde + NADP+ + H2O <=> 3,4-Dihydroxyphenylacetate + NADPH + H+ (R03302, EC 1.2.1.5). Catalysed by aldehyde dehydrogenase (NAD(P)+): FND50_26935.
* L-Formylkynurenine <=> Formylanthranilate. L-Formylkynurenine + H2O <=> Formylanthranilate + L-Alanine (R03936, EC 3.7.1.3). Catalysed by kynureninase: kynU.
* Anthranilate <=> L-Kynurenine. L-Kynurenine + H2O <=> Anthranilate + L-Alanine (R00987, EC 3.7.1.3). Catalysed by kynureninase: kynU.
* 3-Hydroxyanthranilate <=> Cinnavalininate. 2 3-Hydroxyanthranilate + 4 Oxygen <=> Cinnavalininate + 2 Superoxide + 2 Hydrogen peroxide + 2 H+ (R02670, EC 1.11.1.21, 1.11.1.6). Catalysed by catalase: FND50_03765, FND50_11495, FND50_12005, FND50_20475, FND50_20910, FND50_35315; catalase-peroxidase: katG.
* Nicotinate D-ribonucleotide <=> Nicotinate. Nicotinate D-ribonucleotide + Diphosphate + ADP + Orthophosphate <=> Nicotinate + 5-Phospho-alpha-D-ribose 1-diphosphate + ATP + H2O + H+ (R01724, EC 6.3.4.21). Catalysed by nicotinate phosphoribosyltransferase: FND50_25505.
* Nicotinate <=> Nicotinamide. Nicotinamide + H2O <=> Nicotinate + Ammonia (R01268, EC 3.5.1.19). Catalysed by nicotinamidase/pyrazinamidase: FND50_25510.
* Nicotinate D-ribonucleotide <=> Deamino-NAD+. Deamino-NAD+ + H2O <=> AMP + Nicotinate D-ribonucleotide (R03004, EC 3.6.1.22, 3.6.1.9). Catalysed by NAD+ diphosphatase: nudC (FND50_14445), nudC (FND50_33355); nucleoside triphosphate diphosphatase: FND50_11105.
* Nicotinate D-ribonucleotide <=> Nicotinate D-ribonucleoside. Nicotinate D-ribonucleotide + H2O <=> Nicotinate D-ribonucleoside + Orthophosphate (R03346, EC 3.1.3.5). Catalysed by 5'-nucleotidase: FND50_02870; 5'-nucleotidase: FND50_29350.
* Nicotinate D-ribonucleoside <=> Nicotinate. Nicotinate D-ribonucleoside + Orthophosphate <=> Nicotinate + alpha-D-Ribose 1-phosphate + H+ (R02295, EC 2.4.2.1). Catalysed by purine-nucleoside phosphorylase: FND50_13830.
* NAD+ <=> NADP+. ATP + NAD+ <=> ADP + NADP+ (R00104, EC 2.7.1.23). Catalysed by NAD+ kinase: FND50_22640.
* NAD+ <=> NADP+. NADPH + NAD+ + H+ <=> NADP+ + NADH + H+ (R13176, EC 7.1.1.1). Catalysed by proton-translocating NAD(P)+ transhydrogenase subunit alpha: FND50_26240, FND50_26245; proton-translocating NAD(P)+ transhydrogenase subunit beta: FND50_26235.
* dGDP <=> dGTP. dGTP + Pyruvate <=> dGDP + Phosphoenolpyruvate (R01858, EC 2.7.1.40). Catalysed by pyruvate kinase: pyk.
* dGDP <=> dGMP. ATP + dGMP <=> ADP + dGDP (R02090, EC 2.7.4.8). Catalysed by guanylate kinase: FND50_17875.
* dCDP <=> dCMP. ATP + dCMP <=> ADP + dCDP (R01665, EC 2.7.4.25). Catalysed by CMP/dCMP kinase: FND50_22585.
* Links Enzyme N6-(lipoyl)lysine + 4-Methyl-2-oxopentanoate and [Dihydrolipoyllysine-residue (2-methylpropanoyl)transferase] S-(3-methylbutanoyl)dihydrolipoyllysine. 4-Methyl-2-oxopentanoate + Enzyme N6-(lipoyl)lysine <=> [Dihydrolipoyllysine-residue (2-methylpropanoyl)transferase] S-(3-methylbutanoyl)dihydrolipoyllysine + CO2 (R01702, EC 1.2.4.4). Catalysed by 2-oxoisovalerate dehydrogenase E1 component subunit alpha: pdhA; 2-oxoisovalerate dehydrogenase E1 component subunit beta: FND50_26215, FND50_34030, FND50_35170; 2-oxoisovalerate dehydrogenase E1 component: FND50_20285, FND50_33960.
* L-Alanine <=> Pyruvate. L-Alanine + NAD+ + H2O <=> Pyruvate + Ammonia + NADH + H+ (R00396, EC 1.4.1.1). Catalysed by alanine dehydrogenase: ald (FND50_00135), ald (FND50_04580), ald (FND50_19900).
* L-Alanine <=> D-Alanine (R00401, EC 5.1.1.1). Catalysed by alanine racemase: FND50_13425.
* (1R,6S)-1,6-Dihydroxycyclohexa-2,4-diene-1-carboxylate <=> Benzoate. Benzoate + NADPH + H+ + Oxygen <=> (1R,6S)-1,6-Dihydroxycyclohexa-2,4-diene-1-carboxylate + NADP+ (R05622, EC 1.14.12.10). Catalysed by benzoate/toluate 1,2-dioxygenase subunit alpha: benA; benzoate/toluate 1,2-dioxygenase subunit beta: benB; benzoate/toluate 1,2-dioxygenase reductase component: FND50_30125.
* L-Citrulline <=> L-Arginine. L-Arginine + H2O <=> L-Citrulline + Ammonia (R00552, EC 3.5.3.6). Catalysed by arginine deiminase: arcA (FND50_10620).
* N(omega)-Hydroxyarginine <=> Nitric oxide. 2 N(omega)-Hydroxyarginine + Reduced flavodoxin + 2 Oxygen <=> 2 L-Citrulline + 2 Nitric oxide + Oxidized flavodoxin + 2 H2O (R11713, EC 1.14.14.47). Catalysed by nitric-oxide synthase, bacterial: FND50_31590.
* 4-Guanidinobutanamide <=> 4-Guanidinobutanoate. 4-Guanidinobutanamide + H2O <=> 4-Guanidinobutanoate + Ammonia (R03180, EC 3.5.1.4). Catalysed by amidase: FND50_02320, FND50_04260, FND50_06815, FND50_12555, FND50_21415, FND50_24170, FND50_33730, FND50_35795.
* 4-Guanidinobutanal <=> 4-Guanidinobutanoate. 4-Guanidinobutanal + NAD+ + H2O <=> 4-Guanidinobutanoate + NADH + H+ (R03177, EC 1.2.1.54). Catalysed by 4-guanidinobutyraldehyde dehydrogenase / NAD-dependent aldehyde dehydrogenase: FND50_35075.
* L-Arginine <=> N(omega)-Hydroxyarginine. 2 L-Arginine + 2 Reduced flavodoxin + 2 Oxygen <=> 2 N(omega)-Hydroxyarginine + 2 Oxidized flavodoxin + 2 H2O (R11712, EC 1.14.14.47). Catalysed by nitric-oxide synthase, bacterial: FND50_31590.
* L-Citrulline <=> L-Arginine. 2 L-Arginine + 3 Reduced flavodoxin + 4 Oxygen <=> 2 L-Citrulline + 2 Nitric oxide + 3 Oxidized flavodoxin + 4 H2O (R11711, EC 1.14.14.47). Catalysed by nitric-oxide synthase, bacterial: FND50_31590.
* Indole <=> L-Tryptophan. L-Serine + Indole <=> L-Tryptophan + H2O (R00674, EC 4.2.1.20). Catalysed by tryptophan synthase alpha chain: FND50_23030; tryptophan synthase beta chain: trpB; tryptophan synthase beta chain: FND50_04835.
* 3-Dehydroshikimate <=> Shikimate. Shikimate + NAD+ <=> 3-Dehydroshikimate + NADH + H+ (R06847, EC 1.1.1.24). Catalysed by quinate/shikimate dehydrogenase (NAD+): FND50_24685, FND50_27460.
* Pyridoxal phosphate <=> Pyridoxamine phosphate. Pyridoxamine phosphate + H2O + Oxygen <=> Pyridoxal phosphate + Ammonia + Hydrogen peroxide (R00277, EC 1.4.3.5). Catalysed by pyridoxamine 5'-phosphate oxidase: pdxH, FND50_10795.
* D-Gluconic acid <=> 6-Phospho-D-gluconate. ATP + D-Gluconic acid <=> ADP + 6-Phospho-D-gluconate (R01737, EC 2.7.1.12). Catalysed by gluconokinase: FND50_30005.
* Thiamine <=> 5-(2-Hydroxyethyl)-4-methylthiazole + 4-Amino-5-hydroxymethyl-2-methylpyrimidine. Thiamine + H2O <=> 4-Amino-5-hydroxymethyl-2-methylpyrimidine + 5-(2-Hydroxyethyl)-4-methylthiazole + H+ (R02133, EC 3.5.99.2). Catalysed by thiaminase (transcriptional activator TenA): FND50_26315.
* 4-Amino-5-aminomethyl-2-methylpyrimidine <=> 4-Amino-5-hydroxymethyl-2-methylpyrimidine. 4-Amino-5-aminomethyl-2-methylpyrimidine + H2O <=> 4-Amino-5-hydroxymethyl-2-methylpyrimidine + Ammonia (R09993, EC 3.5.99.2). Catalysed by thiaminase (transcriptional activator TenA): FND50_26315.

This pathway is Metabolic pathways - Rhodococcus sp. WB9.
KEGG pathway rhwb01100
